One subsystem of Bacillus_subtilis_subsp__subtilis_str__168_SEED_model (cdanielmachado/carveme_paper), a genome-scale metabolic model of Bacillus subtilis: 3 reactions and 3 genes.
The model file names no subsystems; reactions are grouped by the subsystem or pathway that their identifiers have in BiGG, VMH, KEGG or MetaCyc, so a group may be only a fragment of its pathway.

- L-Alanine <-> D-Alanine in the cytosol_0. alanine racemase (EC 5.1.1.1), encoded by alrA or alrB.
- 2-Oxoglutarate + D-Alanine <-> Pyruvate + D-Glutamate in the cytosol_0. D-Alanine:2-oxoglutarate aminotransferase (EC 2.6.1.21), encoded by dat.
- ATP + 2 D-Alanine -> ADP + Ala-Ala + Phosphate + H+ in the cytosol_0. D-AlanineD-Alanine ligase (ADP-forming) (EC 6.3.2.4), encoded by unknown gene.

Genes: dat, alrA, alrB

Subsystem: D-Alanine metabolism